EMBL GEMs Alloprevotella rava F0323: Cysteine Metabolism
Organism: Alloprevotella rava F0323
8 reactions and 12 genes.
The model file names no subsystems; reactions are grouped by the subsystem or pathway that their identifiers have in BiGG, VMH, KEGG or MetaCyc, so a group may be only a fragment of its pathway.

- Cys-Gly + H2O -> L-Cysteine + Glycine in the cytosol. Alanyl aminopeptidase (cys-gly) (EC 3.4.13.18), encoded by WP_009346433.1.
- O-Acetyl-L-serine + Reduced thioredoxin + Thiosulfate <-> Acetate + L-Cysteine + H+ + Sulfite + Oxidized thioredoxin in the cytosol. Cysteine synthase  Thiosulfate (EC 2.5.1.47, 2.5.1.49, 4.2.99.8), no gene assigned.
- 2-Oxoglutarate + L-Cysteine <-> L-Glutamate + Mercaptopyruvate in the cytosol. Cysteine transaminase (EC 2.6.1.3), encoded by WP_009347416.1.
- ATP + GTP + H2O + Sulfate -> Adenosine 5'-phosphosulfate + GDP + Phosphate + Diphosphate in the cytosol. Sulfate adenyltransferase (EC 2.7.7.4), encoded by WP_009348384.1 or (WP_009346792.1 and WP_009347294.1) or (WP_009347294.1 and WP_009347298.1).
- Adenosine 5'-phosphosulfate + ATP -> ADP + H+ + 3'-Phosphoadenylyl sulfate in the cytosol. Adenylyl-sulfate kinase (EC 2.7.1.25), encoded by WP_009347293.1 or WP_009348116.1.
- 3'-Phosphoadenylyl sulfate + Reduced thioredoxin -> 2 H+ + Adenosine 3',5'-bisphosphate + Sulfite + Oxidized thioredoxin in the cytosol. Phosphoadenylyl-sulfate reductase (thioredoxin) (EC 1.8.4.8), encoded by WP_009348242.1.
- H2O + Adenosine 3',5'-bisphosphate -> AMP + Phosphate in the cytosol. 3',5'-bisphosphate nucleotidase (EC 3.1.3.7), encoded by WP_009347291.1 or WP_040598194.1.
- Acetyl-CoA + L-Serine <-> O-Acetyl-L-serine + CoA in the cytosol. Serine O-acetyltransferase (EC 2.3.1.30), encoded by WP_009347467.1.